One subsystem of Path2Models BMID000000141881, a genome-scale metabolic model of Brucella abortus biovar 1 (strain 9-941): 3 reactions and 6 genes.
The model assigns no subsystems; reactions are grouped by the KEGG pathway of their KEGG reaction, so a group may be only a fragment of its pathway. Arrows are two-way because the pipeline did not curate directions.

1. 5,10-Methylenetetrahydrofolate:glycine hydroxymethyltransferase, EC 2.1.2.1
   (6R)-5,10-methylenetetrahydrofolate + H2O + glycine <-> L-serine + (6S)-5,6,7,8-tetrahydrofolate  (intracellular)
   Genes: BruAb1_0781 or BruAb2_0504 or MetaCyc_GJC2_2261_MONOMER or MetaCyc_GJC2_790_MONOMER
   KEGG R00945

2. L-Asparagine amidohydrolase, EC 3.5.1.1, 3.5.1.38, 3.5.5.4
   NH4(+) + L-aspartate(1-) <-> L-asparagine zwitterion + H2O  (intracellular)
   Genes: BruAb1_1936 or MetaCyc_GJC2_1984_MONOMER
   KEGG R00485

3. L-aspartate:ammonia ligase (AMP-forming), EC 6.3.1.1, 6.3.5.4
   H(+) + diphosphate(3-) + AMP + L-asparagine zwitterion <-> NH4(+) + ATP + L-aspartate(1-)  (intracellular)
   Genes: BruAb1_1936
   KEGG R00483

Subsystem: Cyanoamino acid metabolism